# Cardiolipin Biosynthesis CL(i-13:0/a-13:0/i-18:0/i-14:0) (SMP0055487, PW056404)

Organism: Homo sapiens
Category: Disease

## Reactions and transport
1. NADH + Dihydroxyacetone phosphate + Hydrogen Ion => NAD + Glycerol 3-phosphate; catalyst: Glycerol-3-phosphate dehydrogenase [NAD(+)], cytoplasmic (GPD1)
2. Isotridecanoyl-CoA + Glycerol 3-phosphate => Coenzyme A + LPA(i-13:0/0:0); catalyst: Glycerol-3-phosphate acyltransferase 1, mitochondrial (GPAM)
3. Anteisotridecanoyl-CoA + LPA(i-13:0/0:0) => Coenzyme A + PA(i-13:0/a-13:0); catalyst: 1-acyl-sn-glycerol-3-phosphate acyltransferase epsilon (AGPAT5)
4. Cytidine triphosphate + PA(i-13:0/a-13:0) => CDP-DG(i-13:0/a-13:0) + Pyrophosphate; catalyst: Phosphatidate cytidylyltransferase 2 (CDS2); EC 2.7.7.41
5. CDP-DG(i-13:0/a-13:0) + Glycerol 3-phosphate => Cytidine monophosphate + PGP(i-13:0/a-13:0); catalyst: CDP-diacylglycerol--glycerol-3-phosphate 3-phosphatidyltransferase, mitochondrial (PGS1); EC 2.7.8.5
6. PGP(i-13:0/a-13:0) + Water => PG(i-13:0/a-13:0) + Phosphate; catalyst: Phosphatidylglycerophosphatase and protein-tyrosine phosphatase 1 (PTPMT1)
7. CDP-DG(i-18:0/i-14:0) + PG(i-13:0/a-13:0) => Cytidine monophosphate + CL(i-13:0/a-13:0/i-18:0/i-14:0); catalyst: Cardiolipin synthase (CRLS1)

## Linked pathways
Glycolysis via Dihydroxyacetone phosphate

## Proteins
Phosphatidate cytidylyltransferase 2 (CDS2, O95674); Cardiolipin synthase (CRLS1, Q9UJA2); CDP-diacylglycerol--glycerol-3-phosphate 3-phosphatidyltransferase, mitochondrial (PGS1, Q32NB8); Glycerol-3-phosphate acyltransferase 1, mitochondrial (GPAM, Q9HCL2); Glycerol-3-phosphate dehydrogenase [NAD(+)], cytoplasmic (GPD1, P21695); Phosphatidylglycerophosphatase and protein-tyrosine phosphatase 1 (PTPMT1, Q8WUK0); 1-acyl-sn-glycerol-3-phosphate acyltransferase epsilon (AGPAT5, Q9NUQ2)

## Metabolites
Anteisotridecanoyl-CoA; CDP-DG(i-13:0/a-13:0); CDP-DG(i-18:0/i-14:0); CL(i-13:0/a-13:0/i-18:0/i-14:0); Coenzyme A; Cytidine monophosphate; Cytidine triphosphate; Dihydroxyacetone phosphate; Glycerol 3-phosphate; Hydrogen Ion; Isotridecanoyl-CoA; LPA(i-13:0/0:0); NAD; NADH; PA(i-13:0/a-13:0); PG(i-13:0/a-13:0); PGP(i-13:0/a-13:0); Phosphate; Pyrophosphate; Water

## Summary
Cardiolipin (CL) is an important component of the inner mitochondrial membrane where it constitutes about 20% of the total lipid composition. It is essential for the optimal function of numerous enzymes that are involved in mitochondrial energy metabolism. (Wikipedia) Cardiolipin biosynthesis occurs mainly in the mitochondria, but there also exists an alternative synthesis route for CDP-diacylglycerol that takes place in the endoplasmic reticulum. This second route may supplement this pathway. All membrane-localized enzymes are coloured dark green in the image. First, dihydroxyacetone phosphate (or glycerone phosphate) from glycolysis is used by the cytosolic enzyme glycerol-3-phosphate dehydrogenase [NAD(+)] to synthesize sn-glycerol 3-phosphate. Second, the mitochondrial outer membrane enzyme glycerol-3-phosphate acyltransferase esterifies an acyl-group to the sn-1 position of sn-glycerol 3-phosphate to form 1-acyl-sn-glycerol 3-phosphate (lysophosphatidic acid or LPA). Third, the enzyme 1-acyl-sn-glycerol-3-phosphate acyltransferase converts LPA into phosphatidic acid (PA or 1,2-diacyl-sn-glycerol 3-phosphate) by esterifying an acyl-group to the sn-2 position of the glycerol backbone. PA is then transferred to the inner mitochondrial membrane to continue cardiolipin synthesis. Fourth, magnesium-dependent phosphatidate cytidylyltransferase catalyzes the conversion of PA into CDP-diacylglycerol. Fifth, CDP-diacylglycerol--glycerol-3-phosphate 3-phosphatidyltransferase synthesizes phosphatidylglycerophosphate (PGP). Sixth, phosphatidylglycerophosphatase and protein-tyrosine phosphatase dephosphorylates PGP to form phosphatidylglycerol (PG). Last, cardiolipin synthase catalyzes the synthesis of cardiolipin by transferring a phosphatidyl group from a second CDP-diacylglycerol to PG. It requires a divalent metal cation cofactor. Newly synthesized cardiolipins undergo remodeling, a process carried out by the enzyme tafazzin. A mutated tafazzin gene disrupts this post-synthetic remodeling and causes Barth syndrome (BTHS), an X-linked human disease (PMID: 16973164). BTHS patients seem to lack acyl specificity and consequently, many potential cardiolipin species can exist (PMID: 16226238).

## References
PMID 16678169, PMID 21173190, PMID 22409430, PMID 18238778, PMID 16460752, PMID 24549054, PMID 7772607, PMID 14702039, PMID 17974005